genericHuman (SysBioChalmers/LiverCellMetabolismSimulation): Beta oxidation of branched-chain fatty acids (mitochondrial)
Organism: Homo sapiens
13 reactions and 9 genes.

- 4(R),8-dimethyl-nonanoyl-CoA + FAD → 4(R),8-dimethyl-trans-2-nonenoyl-CoA + FADH2 in the mitochondrion. Medium-Chain Acyl Coenzyme A Dehydrogenase (EC 1.3.8.7, 1.3.8.8), encoded by ACADL or ACADM.
- 4(R),8-dimethyl-trans-2-nonenoyl-CoA + H2O → 3(S)-hydroxy-4(R),8-dimethyl-nonanoyl-CoA in the mitochondrion. HMR_3523 (EC 4.2.1.17), encoded by HADHA or ECHS1.
- 3(S)-hydroxy-4(R),8-dimethyl-nonanoyl-CoA + NAD+ → 3-oxo-4(R),8-dimethyl-nonanoyl-CoA + H+ + NADH in the mitochondrion. HMR_3524 (EC 1.1.1.35, 1.1.1.211), encoded by HSD17B10 or HADHA or HADH.
- 3-oxo-4(R),8-dimethyl-nonanoyl-CoA + CoA → 2(R),6-dimethyl-heptanoyl-CoA + acetyl-CoA in the mitochondrion. HMR_3525 (EC 2.3.1.16, 1.1.1.211), encoded by HADHA or HADHB or ACAA2.
- 2(R),6-dimethyl-heptanoyl-CoA → 2(S),6-dimethyl-heptanoyl-CoA in the mitochondrion. HMR_3526 (EC 5.1.99.4), encoded by AMACR.
- 2(S),6-dimethyl-heptanoyl-CoA + FAD → 2,6-dimethyl-trans-2-heptenoyl-CoA + FADH2 in the mitochondrion. HMR_3527 (EC 1.3.8.7, 1.3.8.8), encoded by ACADL or ACADM.
- 2,6-dimethyl-trans-2-heptenoyl-CoA + H2O → 3(S)-hydroxy-2(S),6-dimethyl-heptanoyl-CoA in the mitochondrion. HMR_3528 (EC 4.2.1.17), encoded by HADHA or ECHS1.
- 3(S)-hydroxy-2(S),6-dimethyl-heptanoyl-CoA + NAD+ → 3-oxo-(2S)-methylisocapryloyl-CoA + H+ + NADH in the mitochondrion. HMR_3529 (EC 1.1.1.35, 1.1.1.211), encoded by HSD17B10 or HADHA or HADH.
- 3-oxo-(2S)-methylisocapryloyl-CoA + CoA → 4-methyl-pentanoyl-CoA + propanoyl-CoA in the mitochondrion. HMR_3530 (EC 2.3.1.16, 1.1.1.211), encoded by HADHA or HADHB or ACAA2.
- 4-methyl-pentanoyl-CoA + FAD → 4-methyl-trans-2-pentenoyl-CoA + FADH2 in the mitochondrion. HMR_3531 (EC 1.3.8.7, 1.3.8.8), encoded by ACADL or ACADM.
- 4-methyl-trans-2-pentenoyl-CoA + H2O → 3(S)-hydroxy-4-methyl-pentanoyl-CoA in the mitochondrion. HMR_3532 (EC 4.2.1.17), encoded by HADHA or ECHS1.
- 3(S)-hydroxy-4-methyl-pentanoyl-CoA + NAD+ → 3-oxo-4-methyl-pentanoyl-CoA + H+ + NADH in the mitochondrion. HMR_3533 (EC 1.1.1.35, 1.1.1.211), encoded by HSD17B10 or HADHA or HADH.
- 3-oxo-4-methyl-pentanoyl-CoA + CoA → acetyl-CoA + isobutyryl-CoA in the mitochondrion. HMR_3534 (EC 2.3.1.16, 1.1.1.211), encoded by HADHA or HADHB or ACAA2.

Genes: ACADL, ACADM, HADHA, ECHS1, HSD17B10, HADH, HADHB, ACAA2, AMACR